One subsystem of Path2Models BMID000000142470, a genome-scale metabolic model of Oscillatoria nigro-viridis PCC 7112: 1 reaction and 1 gene.
The model assigns no subsystems; reactions are grouped by the KEGG pathway of their KEGG reaction, so a group may be only a fragment of its pathway. Arrows are two-way because the pipeline did not curate directions.

reaction | equation | compartment | EC | gene rule | PMID
delta2-isopentenyl-diphosphate:tRNA isopentenyltransferase | Dimethylallyl diphosphate + polynucleotide <=> diphosphate(3-) + tRNA containing 6-isopentenyladenosine | intracellular | 2.5.1.75, 2.5.1.8 | Osc7112_0444 | -

Subsystem: Zeatin biosynthesis